Cardiolipin Biosynthesis CL(12:0/13:0/a-13:0/i-22:0) (SMP0264081)

Organism: Mus musculus
Category: Metabolite Pathway / Metabolic

Summary
Cardiolipin (CL) is an important component of the inner mitochondrial membrane where it constitutes about 20% of the total lipid composition. It is essential for the optimal function of numerous enzymes that are involved in mitochondrial energy metabolism (Wikipedia). Cardiolipin biosynthesis occurs mainly in the mitochondria, but there also exists an alternative synthesis route for CDP-diacylglycerol that takes place in the endoplasmic reticulum. This second route may supplement this pathway. All membrane-localized enzymes are coloured dark green in the image. First, dihydroxyacetone phosphate (or glycerone phosphate) from glycolysis is used by the cytosolic enzyme glycerol-3-phosphate dehydrogenase [NAD(+)] to synthesize sn-glycerol 3-phosphate. Second, the mitochondrial outer membrane enzyme glycerol-3-phosphate acyltransferase esterifies an acyl-group to the sn-1 position of sn-glycerol 3-phosphate to form 1-acyl-sn-glycerol 3-phosphate (lysophosphatidic acid or LPA). Third, the enzyme 1-acyl-sn-glycerol-3-phosphate acyltransferase converts LPA into phosphatidic acid (PA or 1,2-diacyl-sn-glycerol 3-phosphate) by esterifying an acyl-group to the sn-2 position of the glycerol backbone. PA is then transferred to the inner mitochondrial membrane to continue cardiolipin synthesis. Fourth, magnesium-dependent phosphatidate cytidylyltransferase catalyzes the conversion of PA into CDP-diacylglycerol. Fifth, CDP-diacylglycerol--glycerol-3-phosphate 3-phosphatidyltransferase synthesizes phosphatidylglycerophosphate (PGP). Sixth, phosphatidylglycerophosphatase and protein-tyrosine phosphatase dephosphorylates PGP to form phosphatidylglycerol (PG). Last, cardiolipin synthase catalyzes the synthesis of cardiolipin by transferring a phosphatidyl group from a second CDP-diacylglycerol to PG. It requires a divalent metal cation cofactor.

Reactions among these elements
1. Dihydroxyacetone phosphate + NADH => Glycerol 3-phosphate + NAD; catalysed by Glycerol-3-phosphate dehydrogenase [NAD(+)], cytoplasmic (Gpd1)
2. Lauroyl-CoA + Glycerol 3-phosphate => Coenzyme A + LysoPA(12:0/0:0); catalysed by Glycerol-3-phosphate acyltransferase (Gpam), glycerol-3-phosphate acyltransferase

Proteins
Glycerol-3-phosphate dehydrogenase [NAD(+)], cytoplasmic (Gpd1, P13707); Glycerol-3-phosphate dehydrogenase [NAD(+)], cytoplasmic (Gpd1, Q5DTS5); 1-Acyl-sn-glycerol-3-phosphate acyltransferase epsilon (Agpat5, Q9D1E8); 1-acyl-sn-glycerol-3-phosphate acyltransferase epsilon (Agpat5, Q8CGN6); Phosphatidate cytidylyltransferase 2 (Cds2, Q99L43); Phosphatidate cytidylyltransferase 2 (Cds2, Q6NSU1); CDP-diacylglycerol--glycerol-3-phosphate 3-phosphatidyltransferase, mitochondrial (Pgs1, Q8BHF7); CDP-diacylglycerol--glycerol-3-phosphate 3-phosphatidyltransferase, mitochondrial (Pgs1, Q8R4R7); Phosphatidylglycerophosphatase and protein-tyrosine phosphatase 1 (Ptpmt1, Q66GT5); Phosphatidylglycerophosphatase and protein-tyrosine phosphatase 1 (Ptpmt1, Q9D622); Glycerol-3-phosphate acyltransferase; Cardiolipin synthase

Genes in the diagram
Gpam, Crls1

Metabolites
CDP-DG(a-13:0/i-22:0); Coenzyme A; Cytidine monophosphate; Cytidine triphosphate; Dihydroxyacetone phosphate; Glycerol 3-phosphate; Hydrogen Ion; Lauroyl-CoA; LysoPA(12:0/0:0); NAD; NADH; PG(16:0/16:0); Phosphate; Pyrophosphate; Tridecanoyl-CoA; Water

References
PMID 3027100, PMID 3755721, PMID 3015943, PMID 1721057, PMID 16682971, PMID 16141072